Sulfur metabolism in Enterococcus faecium EnGen0376
Subsystem of AGORA2 Enterococcus faecium EnGen0376, a genome-scale metabolic model of Enterococcus faecium EnGen0376, version 2.01. It holds 6 reactions and 12 genes.

- S-Alkyl-L-cysteine S-oxide ⇌ 2-aminoacrylic acid + Alkyl sulfenate in the cytosol. S-Alkyl-L-cysteine S-oxide alkyl-sulfenate-lyase, encoded by I576_RS16150.
- 2 Aryl thiol + Hydroperoxide ⇌ H2O + alcohol + Oxidized thiol-containing reductant (R-S-S-R) in the cytosol. thiol-containing-reductant:hydroperoxide oxidoreductase, encoded by ahpC.
- Acetoacetate + Coenzyme M + NADP+ ⇌ CO2 + NADPH + 2-(2-Oxopropylthio)ethanesulfonate in the cytosol. 2-mercaptoethanesulfonate,acetoacetate:NADP+ oxidoreductase, encoded by WP_002291688.1.
- H2O + S-Methyl-3-phospho-1-thio-D-glycerate ⇌ H+ + S-Methyl-1-thio-D-glycerate + phosphate in the cytosol. S-Methyl-3-phospho-1-thio-D-glycerate phosphohydrolase, encoded by E6A31_RS07365.
- H+ + NADPH + Oxidized thioredoxin ⇌ NADP+ + Reduced thioredoxin in the cytosol. Thioredoxin reductase (EC 1.8.1.9), encoded by I576_RS16160 or I576_RS14890.
- 2 Reduced glutathione + thiosulfate(2-) ⇌ Oxidized glutathione + Hydrogen sulfide + Sulfite in the cytosol. Thiosulfate thiol sulfurtransferase, encoded by E6A31_RS02360 or WP_002348630.1 or I576_RS05435 or I576_RS16050 or E6A31_RS02355 or E6A31_RS02475.